Oscillatoria-nigro-viridis (paromita98/RECONSTRUCTION-OF-GENOME-SCALE-METABOLIC-MODEL), a genome-scale metabolic model of an organism or community that the file does not name: subsystems with one or two reactions (part 4 of 4)

UDP-N,N'-diacetylbacillosamine biosynthesis
1. UDP-2-acetamido-4-amino-2,4,6-trideoxyglucose:2-oxoglutarate aminotransferase, EC 2.6.1.34, 2.6.1.91
   2-Oxoglutarate + UDP-2-acetamido-4-amino-2,4,6-trideoxyglucose <=> L-Glutamate + UDP-2-acetamido-4-dehydro-2,6-dideoxyglucose  (cytosol)
   Genes: NC_019729_1_1453852_1452746

CMP-diacetamido-8-epilegionaminic acid biosynthesis
1. UDP-2-acetamido-4-amino-2,4,6-trideoxyglucose:2-oxoglutarate aminotransferase, EC 2.6.1.34, 2.6.1.91
   2-Oxoglutarate + UDP-2-acetamido-4-amino-2,4,6-trideoxyglucose <=> L-Glutamate + UDP-2-acetamido-4-dehydro-2,6-dideoxyglucose  (cytosol)
   Genes: NC_019729_1_1453852_1452746

isopenicillin N biosynthesis
1. L-2-aminohexanedioate:L-cysteine:L-valine ligase (AMP-forming, valine-inverting), EC 6.3.2.26
   H2O + 3 ATP + L-Cysteine + L-Valine + L-2-Aminoadipate => 3 PPi + 6 H+ + 3 AMP + ACV  (cytosol)
   Genes: NC_019729_1_6194850_6190492

proline to cytochrome bo oxidase electron transfer
1. L-erythro-4-Hydroxyglutamate:NAD+ oxidoreductase, EC 1.2.1.88, 1.5.1.12
   2 H+ + NADH + 4-Hydroxy-L-glutamate <=> H2O + NAD + L-4-Hydroxyglutamatesemialdehyde  (cytosol)
   Genes: NC_019729_1_976207_977715
2. proline oxidase, EC 1.5.1.2
   L-Proline + Ubiquinone-8 => H+ + 1-Pyrroline-5-carboxylate + Ubiquinol-8  (cytosol)

(5R)-carbapenem carboxylate biosynthesis
1. L-erythro-4-Hydroxyglutamate:NAD+ oxidoreductase, EC 1.2.1.88, 1.5.1.12
   2 H+ + NADH + 4-Hydroxy-L-glutamate <=> H2O + NAD + L-4-Hydroxyglutamatesemialdehyde  (cytosol)
   Genes: NC_019729_1_976207_977715
2. proline oxidase, EC 1.5.1.2
   L-Proline + Ubiquinone-8 => H+ + 1-Pyrroline-5-carboxylate + Ubiquinol-8  (cytosol)

cyclohexanol degradation
1. 6-Oxohexanoate:NADP oxidoreductase, EC 1.2.1.4
   H2O + NADP + 6-Oxohexanoate <=> 2 H+ + NADPH + Adipate  (cytosol)
   Genes: NC_019729_1_3263747_3262245

nylon-6 oligomer degradation
1. 6-Oxohexanoate:NADP oxidoreductase, EC 1.2.1.4
   H2O + NADP + 6-Oxohexanoate <=> 2 H+ + NADPH + Adipate  (cytosol)
   Genes: NC_019729_1_3263747_3262245

adenosylcobinamide-GDP salvage from assorted adenosylcobamides
1. Adenosyl cobinamide phosphate guanyltransferase, EC 2.7.7.62
   GTP + Adenosyl cobinamide phosphate <=> PPi + Adenosylcobinamide-GDP  (cytosol)

cephamycin C biosynthesis
1. rxn03545, EC 2.1.3.7
   Carbamoylphosphate + Deacetylcephalosporin C <=> Phosphate + O-Carbamoyl-deacetylcephalosporin C  (cytosol)
   Genes: NC_019729_1_500613_502532
2. Carbamoyl-phosphate:3-hydroxymethylceph-3-em-4-carboxylate carbamoyltransferase, EC 2.1.3.7
   Carbamoylphosphate + 3-Hydroxymethyl ceph-3-em-4-carboxylate <=> Phosphate + 3-Carbamoyloxymethylcephem  (cytosol)
   Genes: NC_019729_1_500613_502532

4-toluenesulfonate degradation I
1. 4-(hydroxymethyl)benzenesulfonate:NAD+ oxidoreductase, EC 1.1.1.257
   NAD + 4-Sulfobenzyl alcohol <=> H+ + NADH + 4-Sulfobenzaldehyde  (cytosol)
   Genes: NC_019729_1_153393_152011

2-chloroacrylate degradation I
1. Chloroacetic acid halidohydrolase, EC 3.8.1.3
   H2O + Chloroacetic acid <=> H+ + Glycolate + Cl-  (cytosol)

catechol degradation to beta-ketoadipate
1. 4-Methylmuconolactone lyase (decyclizing), EC 5.5.1.7
   4-Methylmuconolactone <=> H+ + 3-Methyl-cis,cis-muconate  (cytosol)

clavulanate biosynthesis
1. rxn03762, EC 2.5.1.66
   L-Arginine + Glyceraldehyde3-phosphate => Phosphate + H+ + L-N2-(2-Carboxyethyl)arginine  (cytosol)
   Genes: NC_019729_1_151856_150222

4-aminobenzoate biosynthesis II
1. 4-amino-4-deoxychorismate pyruvate-lyase, EC 4.1.3.38
   ADC => H+ + Pyruvate + ABEE  (cytosol)

L-sorbose degradation
1. D-sorbitol-6-phosphate:NAD 2-oxidoreductase, EC 1.1.1.140
   NAD + Sorbitol 6-phosphate <=> H+ + NADH + D-fructose-6-phosphate  (cytosol)
2. D-Mannitol-1-phosphate:NAD+ 5-oxidoreductase, EC 1.1.1.140
   NAD + D-mannitol-1-phosphate <=> H+ + NADH + 6-O-phosphonato-beta-D-fructofuranose  (cytosol)

D-sorbitol degradation II
1. D-sorbitol-6-phosphate:NAD 2-oxidoreductase, EC 1.1.1.140
   NAD + Sorbitol 6-phosphate <=> H+ + NADH + D-fructose-6-phosphate  (cytosol)
2. D-Mannitol-1-phosphate:NAD+ 5-oxidoreductase, EC 1.1.1.140
   NAD + D-mannitol-1-phosphate <=> H+ + NADH + 6-O-phosphonato-beta-D-fructofuranose  (cytosol)

plastoquinol-9 biosynthesis II
1. rxn03894, EC 2.5.1.39
   4-Hydroxybenzoate + all-trans-Hexaprenyl diphosphate => PPi + H+ + 3-Hexaprenyl-4-hydroxybenzoate  (cytosol)
2. solanesyl-diphosphate:4-hydroxybenzoate nonaprenyltransferase, EC 2.5.1.39
   4-Hydroxybenzoate + Solanesyl diphosphate => PPi + H+ + Nonaprenyl-4-hydroxybenzoate  (cytosol)

chlorophyll a degradation I
1. chlorophyll chlorophyllidohydrolase, EC 3.1.1.14
   H2O + Chlorophyll a <=> 2 H+ + Chlorophyllide + Phytol  (cytosol)
   Genes: NC_019729_1_6092070_6093026
2. chlorophyll chlorophyllidohydrolase, EC 3.1.1.14
   H2O + Chlorophyll b <=> Phytol + Chlorophyllide b  (cytosol)
   Genes: NC_019729_1_6092070_6093026

chlorophyll a degradation II
1. chlorophyll chlorophyllidohydrolase, EC 3.1.1.14
   H2O + Chlorophyll a <=> 2 H+ + Chlorophyllide + Phytol  (cytosol)
   Genes: NC_019729_1_6092070_6093026
2. chlorophyll chlorophyllidohydrolase, EC 3.1.1.14
   H2O + Chlorophyll b <=> Phytol + Chlorophyllide b  (cytosol)
   Genes: NC_019729_1_6092070_6093026

chlorophyll a degradation III
1. chlorophyll chlorophyllidohydrolase, EC 3.1.1.14
   H2O + Chlorophyll a <=> 2 H+ + Chlorophyllide + Phytol  (cytosol)
   Genes: NC_019729_1_6092070_6093026
2. chlorophyll chlorophyllidohydrolase, EC 3.1.1.14
   H2O + Chlorophyll b <=> Phytol + Chlorophyllide b  (cytosol)
   Genes: NC_019729_1_6092070_6093026

GDP-D-glycero-alpha-D-manno-heptose biosynthesis
1. D-glycero-beta-D-manno-heptose-7-phosphate aldose-ketose-isomerase, EC 5.3.1.28
   Sedoheptulose7-phosphate <=> D-Glycero-D-manno-heptose7-phosphate  (cytosol)

taurine degradation I
1. taurine:pyruvate aminotransferase, EC 2.6.1.77
   Pyruvate + Taurine <=> L-Alanine + Sulfoacetaldehyde  (cytosol)

vanillin and vanillate degradation I
1. vanillin:NAD oxidoreductase, EC 1.2.1.67
   H2O + NAD + Vanillin => 2 H+ + NADH + Vanillate  (cytosol)
2. Vanillin: NAD oxidoreductase (34dhbald), EC 1.2.1.67
   H2O + NAD + Protocatechualdehyde <=> H+ + NADH + Protocatechuate  (cytosol)

vanillin and vanillate degradation II
1. vanillin:NAD oxidoreductase, EC 1.2.1.67
   H2O + NAD + Vanillin => 2 H+ + NADH + Vanillate  (cytosol)
2. Vanillin: NAD oxidoreductase (34dhbald), EC 1.2.1.67
   H2O + NAD + Protocatechualdehyde <=> H+ + NADH + Protocatechuate  (cytosol)

sulfoquinovosyl diacylglycerol biosynthesis
1. UDP-6-sulfo-6-deoxyglucose sulfohydrolase, EC 3.13.1.1
   UDP-glucose + Sulfite => H2O + UDP-6-sulfoquinovose  (cytosol)
   Genes: NC_019729_1_1571490_1572632

coenzyme M biosynthesis I
1. (R)-2-phospho-3-sulfolactate phosphohydrolase, EC 3.1.3.71
   H2O + (2R)-Phosphosulfolactate => Phosphate + (2R)-3-Sulfolactate  (cytosol)
   Genes: NC_019729_1_3342835_3343557

bacteriochlorophyll a biosynthesis
1. chlorophyllide-a:NADP+ oxidoreductase, EC 1.3.1.75
   H+ + NADPH + Divinyl chlorophyllide a => NADP + Chlorophyllide  (cytosol)
2. chlorophyllide-a:NADP+ oxidoreductase, EC 1.3.1.75
   H+ + NADPH + Divinylprotochlorophyllide => NADP + Protochlorophyllide  (cytosol)

bacteriochlorophyll d biosynthesis
1. chlorophyllide-a:NADP+ oxidoreductase, EC 1.3.1.75
   H+ + NADPH + Divinyl chlorophyllide a => NADP + Chlorophyllide  (cytosol)
2. chlorophyllide-a:NADP+ oxidoreductase, EC 1.3.1.75
   H+ + NADPH + Divinylprotochlorophyllide => NADP + Protochlorophyllide  (cytosol)

bacteriochlorophyll c biosynthesis
1. chlorophyllide-a:NADP+ oxidoreductase, EC 1.3.1.75
   H+ + NADPH + Divinyl chlorophyllide a => NADP + Chlorophyllide  (cytosol)
2. chlorophyllide-a:NADP+ oxidoreductase, EC 1.3.1.75
   H+ + NADPH + Divinylprotochlorophyllide => NADP + Protochlorophyllide  (cytosol)

bacteriochlorophyll e biosynthesis
1. chlorophyllide-a:NADP+ oxidoreductase, EC 1.3.1.75
   H+ + NADPH + Divinyl chlorophyllide a => NADP + Chlorophyllide  (cytosol)
2. chlorophyllide-a:NADP+ oxidoreductase, EC 1.3.1.75
   H+ + NADPH + Divinylprotochlorophyllide => NADP + Protochlorophyllide  (cytosol)

chlorophyll cycle
1. chlorophyllide-a:phytyl-diphosphate phytyltransferase, EC 2.5.1.62
   H+ + Phytyl diphosphate + Chlorophyllide <=> PPi + Chlorophyll a  (cytosol)
   Genes: NC_019729_1_935951_936886
2. chlorophyllide-b:phytyl-diphosphate phytyltransferase, EC 2.5.1.62
   Phytyl diphosphate + Chlorophyllide b <=> PPi + H+ + Chlorophyll b  (cytosol)
   Genes: NC_019729_1_935951_936886

chlorophyll a biosynthesis III
1. chlorophyllide-a:phytyl-diphosphate phytyltransferase, EC 2.5.1.62
   H+ + Phytyl diphosphate + Chlorophyllide <=> PPi + Chlorophyll a  (cytosol)
   Genes: NC_019729_1_935951_936886
2. chlorophyllide-b:phytyl-diphosphate phytyltransferase, EC 2.5.1.62
   Phytyl diphosphate + Chlorophyllide b <=> PPi + H+ + Chlorophyll b  (cytosol)
   Genes: NC_019729_1_935951_936886

chlorophyll a2 biosynthesis
1. chlorophyllide-a:phytyl-diphosphate phytyltransferase, EC 2.5.1.62
   H+ + Phytyl diphosphate + Chlorophyllide <=> PPi + Chlorophyll a  (cytosol)
   Genes: NC_019729_1_935951_936886
2. chlorophyllide-b:phytyl-diphosphate phytyltransferase, EC 2.5.1.62
   Phytyl diphosphate + Chlorophyllide b <=> PPi + H+ + Chlorophyll b  (cytosol)
   Genes: NC_019729_1_935951_936886

chlorophyll b2 biosynthesis
1. chlorophyllide-a:phytyl-diphosphate phytyltransferase, EC 2.5.1.62
   H+ + Phytyl diphosphate + Chlorophyllide <=> PPi + Chlorophyll a  (cytosol)
   Genes: NC_019729_1_935951_936886
2. chlorophyllide-b:phytyl-diphosphate phytyltransferase, EC 2.5.1.62
   Phytyl diphosphate + Chlorophyllide b <=> PPi + H+ + Chlorophyll b  (cytosol)
   Genes: NC_019729_1_935951_936886

taxol biosynthesis
1. Taxa-4(20),11-dien-5alpha-ol,NADPH:oxygen oxidoreductase (13alpha-hyroxylating), EC 1.14.14.106, 1.14.13.77
   H+ + O2 + NADPH + Taxa-4(20),11(12)-dien-5alpha-ol => H2O + NADP + Taxa-4(20),11(12)-dien-5alpha,13alpha-diol  (cytosol)
   Genes: NC_019729_1_5419651_5420934

neoxanthin biosynthesis
1. violaxanthin-neoxanthin isomerase (epoxide-opening), EC 5.3.99.9
   Violaxanthin <=> Neoxanthin  (cytosol)
2. violaxanthin-neoxanthin isomerase (epoxide-opening), EC 5.3.99.9
   9'-cis-Neoxanthin <=> 9-cis-Violaxanthin  (cytosol)

sulfoacetaldehyde degradation II
1. sulfoacetaldehyde:NAD+ oxidoreductase, EC 1.2.1.73
   H2O + NAD + Sulfoacetaldehyde <=> 2 H+ + NADH + Sulfoacetate  (cytosol)

protein S-nitrosylation and denitrosylation
1. S-(hydroxymethyl)glutathione dehydrogenase, EC 1.1.1.284
   NAD + S-(Hydroxymethyl)glutathione => H+ + NADH + S-Formylglutathione  (cytosol)
   Genes: NC_019729_1_4618824_4619930
2. S-(hydroxymethyl)glutathione:NADP+ oxidoreductase, EC 1.1.1.284
   NADP + S-(Hydroxymethyl)glutathione => H+ + NADPH + S-Formylglutathione  (cytosol)
   Genes: NC_019729_1_4618824_4619930

divinyl ether biosynthesis I
1. Linoleate:oxygen 9-oxidoreductase, EC 1.13.11.58
   O2 + Linoleate => 9(S)-HPOD  (cytosol)
   Genes: NC_019729_1_5997740_5999464

9-lipoxygenase and 9-allene oxide synthase pathway
1. Linoleate:oxygen 9-oxidoreductase, EC 1.13.11.58
   O2 + Linoleate => 9(S)-HPOD  (cytosol)
   Genes: NC_019729_1_5997740_5999464

9-lipoxygenase and 9-hydroperoxide lyase pathway
1. Linoleate:oxygen 9-oxidoreductase, EC 1.13.11.58
   O2 + Linoleate => 9(S)-HPOD  (cytosol)
   Genes: NC_019729_1_5997740_5999464

vernolate biosynthesis III
1. Linoleate:oxygen 9-oxidoreductase, EC 1.13.11.58
   O2 + Linoleate => 9(S)-HPOD  (cytosol)
   Genes: NC_019729_1_5997740_5999464

vitamin E biosynthesis (tocotrienols)
1. S-adenosyl-L-methionine:gamma-tocopherol 5-O-methyltransferase, EC 2.1.1.95
   S-Adenosyl-L-methionine + gamma-Tocopherol => H+ + S-Adenosyl-homocysteine + Vitamin E  (cytosol)
2. S-adenosyl-L-methionine:delta-tocopherol 5-O-methyltransferase, EC 2.1.1.95
   S-Adenosyl-L-methionine + delta-Tocopherol => H+ + S-Adenosyl-homocysteine + beta-Tocopherol  (cytosol)

nonaprenyl diphosphate biosynthesis I
1. (E)-octaprenyl-diphosphate:isopentenyl-diphosphate octaprenyltranstransferase, EC 2.5.1.84
   Isopentenyldiphosphate + Farnesylfarnesylgeraniol => PPi + H+ + Solanesyl diphosphate  (cytosol)
2. geranyl-diphosphate:isopentenyl-diphosphate transtransferase (adding 7 isopentenyl units), EC 2.5.1.84
   7 Isopentenyldiphosphate + Geranyldiphosphate => 7 PPi + 7 H+ + Solanesyl diphosphate  (cytosol)

nonaprenyl diphosphate biosynthesis II
1. (E)-octaprenyl-diphosphate:isopentenyl-diphosphate octaprenyltranstransferase, EC 2.5.1.84
   Isopentenyldiphosphate + Farnesylfarnesylgeraniol => PPi + H+ + Solanesyl diphosphate  (cytosol)
2. geranylgeranyl-diphosphate:isopentenyl-diphosphate transtransferase (adding 5 isopentenyl units), EC 2.5.1.85
   5 Isopentenyldiphosphate + Geranylgeranyl diphosphate => 5 PPi + 5 H+ + Solanesyl diphosphate  (cytosol)

uracil degradation III
1. carbamate hydro-lyase, EC 4.2.1.104
   2 H+ + Carbamate <=> CO2 + NH3  (cytosol)
2. 3-hydroxypropionate:NADP+ oxidoreductase, EC 1.1.1.298
   H+ + NADPH + 3-Oxopropanoate => NADP + Hydracrylic acid  (cytosol)
   Genes: NC_019729_1_4777165_4777923

3-methylthiopropanoate biosynthesis
1. 1,2-dihydroxy-5-(methylthio)pent-1-en-3-one:oxygen oxidoreductase (formate- and CO-forming), EC 1.13.11.53
   O2 + 1,2-dihydroxy-3-keto-5-methylthiopentene => H+ + Formate + CO + 3-Methylthiopropionate  (cytosol)

candicidin biosynthesis
1. Acetyl-CoA carbon-dioxide ligase, EC 2.1.3.15
   Acetyl-CoA + carboxybiotin => Malonyl-CoA + BIOT  (cytosol)
   Genes: NC_019729_1_1097967_1098917 and NC_019729_1_5779036_5778188
2. Acetyl-CoA:carbon-dioxide ligase (ADP-forming), EC 2.1.3.15
   Acetyl-CoA + Carboxybiotin-carboxyl-carrier protein => Malonyl-CoA + Holo-[carboxylase]  (cytosol)
   Genes: NC_019729_1_1097967_1098917 and NC_019729_1_5779036_5778188

fatty acid biosynthesis (plant mitochondria)
1. Malonyl-CoA:[acyl-carrier-protein] S-malonyltransferase, EC 2.3.1.39
   Malonyl-CoA + ACP => CoA + Malonyl-acyl-carrierprotein-  (cytosol)

mupirocin biosynthesis
1. Malonyl-CoA:[acyl-carrier-protein] S-malonyltransferase, EC 2.3.1.39
   Malonyl-CoA + ACP => CoA + Malonyl-acyl-carrierprotein-  (cytosol)

bryostatin biosynthesis
1. Malonyl-CoA:[acyl-carrier-protein] S-malonyltransferase, EC 2.3.1.39
   Malonyl-CoA + ACP => CoA + Malonyl-acyl-carrierprotein-  (cytosol)

pederin biosynthesis
1. Malonyl-CoA:[acyl-carrier-protein] S-malonyltransferase, EC 2.3.1.39
   Malonyl-CoA + ACP => CoA + Malonyl-acyl-carrierprotein-  (cytosol)

PWY-8438
1. Malonyl-CoA:[acyl-carrier-protein] S-malonyltransferase, EC 2.3.1.39
   Malonyl-CoA + ACP => CoA + Malonyl-acyl-carrierprotein-  (cytosol)

L-homocysteine biosynthesis
1. O3-acetyl-L-serine:thiosulfate 2-amino-2-carboxyethyltransferase (reducing, L-cysteine-forming), EC 2.5.1.47
   O-Acetyl-L-serine + H2S2O3 + trdrd => H+ + Acetate + Sulfite + L-Cysteine + trdox  (cytosol)
   Genes: NC_019729_1_3553033_3553962 or NC_019729_1_5587316_5586384

L-glutamate biosynthesis V
1. L-Glutamate:ferredoxin oxidoreductase (transaminating), EC 1.4.7.1
   2 H+ + 2-Oxoglutarate + L-Glutamine + 2 Reducedferredoxin => 2 L-Glutamate + 2 Oxidizedferredoxin  (cytosol)
   Genes: NC_019729_1_1847911_1843328 or NC_019729_1_2972666_2968077

gliotoxin biosynthesis
1. Thiol:oxygen oxidoreductase, EC 1.8.3.2
   O2 + 4 R'C(R)SH => 2 H2O + 2 R'C(R)S-S(R)CR'  (cytosol)
   Genes: NC_019729_1_7432185_7434377

hydrogen oxidation II (aerobic, NAD)
1. Hydrogen:NAD+ oxidoreductase, EC 1.12.1.2
   NAD + H2 <=> H+ + NADH  (cytosol)
   Genes: NC_019729_1_1678761_1680404 and NC_019729_1_1681748_1683175

hydrogen production II
1. Hydrogen:NAD+ oxidoreductase, EC 1.12.1.2
   NAD + H2 <=> H+ + NADH  (cytosol)
   Genes: NC_019729_1_1678761_1680404 and NC_019729_1_1681748_1683175

nitrate reduction VI (assimilatory)
1. Ammonia:ferredoxin oxidoreductase, EC 1.7.7.1
   8 H+ + Nitrite + 6 Reducedferredoxin => 2 H2O + NH3 + 6 Oxidizedferredoxin  (cytosol)
   Genes: NC_019729_1_6800239_6798707

pyruvate fermentation to butanoate
1. pyruvate ferredoxin oxidoreductase, EC 1.2.7.1
   H+ + CO2 + Acetyl-CoA + 2 Reducedferredoxin <=> Pyruvate + CoA + 2 Oxidizedferredoxin  (cytosol)
   Genes: NC_019729_1_1688221_1691799

pyruvate fermentation to acetone
1. pyruvate ferredoxin oxidoreductase, EC 1.2.7.1
   H+ + CO2 + Acetyl-CoA + 2 Reducedferredoxin <=> Pyruvate + CoA + 2 Oxidizedferredoxin  (cytosol)
   Genes: NC_019729_1_1688221_1691799

pyruvate fermentation to hexanol (engineered)
1. pyruvate ferredoxin oxidoreductase, EC 1.2.7.1
   H+ + CO2 + Acetyl-CoA + 2 Reducedferredoxin <=> Pyruvate + CoA + 2 Oxidizedferredoxin  (cytosol)
   Genes: NC_019729_1_1688221_1691799

isopropanol biosynthesis (engineered)
1. pyruvate ferredoxin oxidoreductase, EC 1.2.7.1
   H+ + CO2 + Acetyl-CoA + 2 Reducedferredoxin <=> Pyruvate + CoA + 2 Oxidizedferredoxin  (cytosol)
   Genes: NC_019729_1_1688221_1691799

PWY-8275
1. pyruvate ferredoxin oxidoreductase, EC 1.2.7.1
   H+ + CO2 + Acetyl-CoA + 2 Reducedferredoxin <=> Pyruvate + CoA + 2 Oxidizedferredoxin  (cytosol)
   Genes: NC_019729_1_1688221_1691799

PYR-ACCOA-FROX
1. pyruvate ferredoxin oxidoreductase, EC 1.2.7.1
   H+ + CO2 + Acetyl-CoA + 2 Reducedferredoxin <=> Pyruvate + CoA + 2 Oxidizedferredoxin  (cytosol)
   Genes: NC_019729_1_1688221_1691799

acyl carrier protein metabolism
1. [Acyl-carrier-protein] 4'-pantetheine-phosphohydrolase, EC 3.1.4.14
   H2O + ACP => H+ + Phosphopantetheine + apo-ACP  (cytosol)
2. CoA:apo-[acyl-carrier-protein] pantetheinephosphotransferase, EC 2.7.8.7
   CoA + apo-ACP <=> H+ + Adenosine 3-5-bisphosphate + ACP  (cytosol)

acyl carrier protein activation
1. CoA:apo-[acyl-carrier-protein] pantetheinephosphotransferase, EC 2.7.8.7
   CoA + apo-ACP <=> H+ + Adenosine 3-5-bisphosphate + ACP  (cytosol)

petrobactin biosynthesis
1. CoA:apo-[acyl-carrier-protein] pantetheinephosphotransferase, EC 2.7.8.7
   CoA + apo-ACP <=> H+ + Adenosine 3-5-bisphosphate + ACP  (cytosol)

NADH to cytochrome bo oxidase electron transfer II
1. NADH:ubiquinone oxidoreductase, EC 1.6.5.9
   H+ + NADH + Q => NAD + QH2  (cytosol)
   Genes: NC_019729_1_1164021_1166006 and (NC_019729_1_1166583_1168010 or NC_019729_1_2394053_2395201 or NC_019729_1_2846212_2847381 or NC_019729_1_6178869_6177652) and NC_019729_1_1679127_1680374 and NC_019729_1_1744823_1743912

nitrate reduction VIIIb (dissimilatory)
1. NADH:ubiquinone oxidoreductase, EC 1.6.5.9
   H+ + NADH + Q => NAD + QH2  (cytosol)
   Genes: NC_019729_1_1164021_1166006 and (NC_019729_1_1166583_1168010 or NC_019729_1_2394053_2395201 or NC_019729_1_2846212_2847381 or NC_019729_1_6178869_6177652) and NC_019729_1_1679127_1680374 and NC_019729_1_1744823_1743912

menaquinol-4 biosynthesis II
1. NADH:ubiquinone oxidoreductase, EC 1.6.5.9
   H+ + NADH + Q => NAD + QH2  (cytosol)
   Genes: NC_019729_1_1164021_1166006 and (NC_019729_1_1166583_1168010 or NC_019729_1_2394053_2395201 or NC_019729_1_2846212_2847381 or NC_019729_1_6178869_6177652) and NC_019729_1_1679127_1680374 and NC_019729_1_1744823_1743912

palmitoleate biosynthesis IV (fungi and animals)
1. MGDG specific palmitate delta-7 desaturase  [SP:A8J015_CHLRE], EC 1.14.19.1
   2 H+ + O2 + strcoa + 2 Ferrocytochrome b5 => 2 H2O + Oleoyl-CoA + 2 Ferricytochrome b5  (cytosol)
   Genes: NC_019729_1_1653339_1652626 or NC_019729_1_4510982_4511680 or NC_019729_1_4512158_4512850

sorgoleone biosynthesis
1. MGDG specific palmitate delta-7 desaturase  [SP:A8J015_CHLRE], EC 1.14.19.1
   2 H+ + O2 + strcoa + 2 Ferrocytochrome b5 => 2 H2O + Oleoyl-CoA + 2 Ferricytochrome b5  (cytosol)
   Genes: NC_019729_1_1653339_1652626 or NC_019729_1_4510982_4511680 or NC_019729_1_4512158_4512850

protein citrullination
1. Protein arginine iminohydrolase, EC 3.5.3.15
   H2O + L-Arginyl-protein <=> NH3 + Protein L-citrulline  (cytosol)

starch degradation IV
1. Cyclomaltodextrin dextrin-hydrolase (decyclizing), EC 3.2.1.54, 3.2.1.12, 3.2.1.13
   H2O + Cyclomaltodextrin <=> Maltodextrin  (cytosol)
   Genes: NC_019729_1_2926745_2928058

L-selenocysteine biosynthesis I (bacteria)
1. L-Serine:tRNA(Ser) ligase (AMP-forming), EC 6.1.1.11
   ATP + L-Serine + tRNA(Ser) <=> PPi + 2 H+ + AMP + L-Seryl-tRNA(Ser)  (cytosol)
   Genes: NC_019729_1_189661_190938

L-selenocysteine biosynthesis II (archaea and eukaryotes)
1. L-Serine:tRNA(Ser) ligase (AMP-forming), EC 6.1.1.11
   ATP + L-Serine + tRNA(Ser) <=> PPi + 2 H+ + AMP + L-Seryl-tRNA(Ser)  (cytosol)
   Genes: NC_019729_1_189661_190938

queuosine biosynthesis
1. tRNA-guanine:queuine tRNA-ribosyltransferase, EC 2.4.2.29
   Base Q + tRNA guanine <=> H+ + Guanine + tRNA queuine  (cytosol)
   Genes: NC_019729_1_4217571_4216525

queuosine biosynthesis III (queuosine salvage)
1. tRNA-guanine:queuine tRNA-ribosyltransferase, EC 2.4.2.29
   Base Q + tRNA guanine <=> H+ + Guanine + tRNA queuine  (cytosol)
   Genes: NC_019729_1_4217571_4216525

phytochelatins biosynthesis
1. Glutathione:poly(4-glutamyl-cysteinyl)glycine 4-glutamylcysteinyltransferase, EC 2.3.2.15
   GSH + [Glu(-Cys)]n-Gly <=> Glycine + [Glu(-Cys)]n+1-Gly  (cytosol)
   Genes: NC_019729_1_3271430_3272572

cholesterol biosynthesis (plants, early side-chain reductase)
1. rxn06655, EC 1.1.1.170
   3 H+ + 3 O2 + 3 NADPH + Methostenol => 4 H2O + CO2 + 3 NADP + Lathosterol  (cytosol)
   Genes: NC_019729_1_6194850_6190492

sterol biosynthesis (methylotrophs)
1. rxn06655, EC 1.1.1.170
   3 H+ + 3 O2 + 3 NADPH + Methostenol => 4 H2O + CO2 + 3 NADP + Lathosterol  (cytosol)
   Genes: NC_019729_1_6194850_6190492

cholesterol biosynthesis (algae, late side-chain reductase)
1. rxn06655, EC 1.1.1.170
   3 H+ + 3 O2 + 3 NADPH + Methostenol => 4 H2O + CO2 + 3 NADP + Lathosterol  (cytosol)
   Genes: NC_019729_1_6194850_6190492

galactolipid biosynthesis I
1. rxn06700, EC 2.4.1.241
   UDP-galactose + MGDG <=> UDP + DGDG  (cytosol)
   Genes: NC_019729_1_5819784_5820995

galactolipid biosynthesis II
1. rxn06700, EC 2.4.1.241
   UDP-galactose + MGDG <=> UDP + DGDG  (cytosol)
   Genes: NC_019729_1_5819784_5820995

heparan sulfate biosynthesis
1. 3'-phosphoadenylyl-sulfate:[heparan sulfate]-glucosamine 3-sulfotransferase, EC 2.8.2.23
   3-phosphoadenylylsulfate + Heparan sulfate alpha-D-glucosaminide <=> Adenosine 3-5-bisphosphate + [Heparan sulfate]-glucosamine 3-sulfate  (cytosol)
   Genes: NC_019729_1_4724114_4725289
2. 3'-phosphoadenylyl-sulfate:[heparan sulfate]-glucosamineN-sulfotransferase, EC 2.8.2.8, 2.8.2.12
   3-phosphoadenylylsulfate + [Heparan sulfate]-glucosamine <=> Adenosine 3-5-bisphosphate + [Heparan sulfate]-N-sulfoglucosamine  (cytosol)
   Genes: NC_019729_1_36380_34449

phycoerythrobilin biosynthesis I
1. 15,16-dihydrobiliverdin:ferredoxin oxidoreductase, EC 1.3.7.2
   2 H+ + Biliverdin + Reducedferredoxin => Oxidizedferredoxin + 15,16-Dihydrobiliverdin  (cytosol)
   Genes: NC_019729_1_1179493_1178786
2. (3Z)-phycoerythrobilin:ferredoxin oxidoreductase, EC 1.3.7.3
   Oxidizedferredoxin + (3Z)-Phycoerythrobilin => 2 H+ + Reducedferredoxin + 15,16-Dihydrobiliverdin  (cytosol)
   Genes: NC_019729_1_1178742_1178035

phycourobilin biosynthesis
1. 15,16-dihydrobiliverdin:ferredoxin oxidoreductase, EC 1.3.7.2
   2 H+ + Biliverdin + Reducedferredoxin => Oxidizedferredoxin + 15,16-Dihydrobiliverdin  (cytosol)
   Genes: NC_019729_1_1179493_1178786
2. (3Z)-phycoerythrobilin:ferredoxin oxidoreductase, EC 1.3.7.3
   Oxidizedferredoxin + (3Z)-Phycoerythrobilin => 2 H+ + Reducedferredoxin + 15,16-Dihydrobiliverdin  (cytosol)
   Genes: NC_019729_1_1178742_1178035

hydrogen production VI
1. carbon monoxide dehydrogenase/acetyl-CoA synthase (CODH/ACS), EC 1.2.7.4
   H+ + Acetyl-CoA + H4MPT => CoA + CO + 5-Methyl-H4MPT  (cytosol) Closed in the default model.
2. carbon-monoxide,water:ferredoxin oxidoreductase, EC 1.2.7.4
   H2O + CO + 2 Oxidizedferredoxin <=> 3 H+ + CO2 + 2 Reducedferredoxin  (cytosol)

lovastatin biosynthesis
1. acyl-CoA:malonyl-CoA C-acyltransferase (decarboxylating, oxoacyl- and enoyl-reducing, thioester-hydrolysing), EC 2.3.1.161
   18 H+ + 11 NADPH + S-Adenosyl-L-methionine + Acetyl-CoA + 8 Malonyl-CoA => 6 H2O + 8 CO2 + 11 NADP + 9 CoA + S-Adenosyl-homocysteine + Dihydromonacolin L  (cytosol)
   Genes: NC_019729_1_249925_247334 or NC_019729_1_4224372_4221583 or NC_019729_1_4233343_4229900 or NC_019729_1_6194850_6190492 or NC_019729_1_6200910_6197599 or NC_019729_1_6204274_6201131 or NC_019729_1_6212099_6208905 or NC_019729_1_6216741_6213589 or NC_019729_1_6220536_6217417 or NC_019729_1_6223836_6220591

zeaxanthin-beta-D-diglucoside biosynthesis
1. UDP-glucose:zeaxanthin beta-D-glucosyltransferase, EC 2.4.1.276
   2 UDP-glucose + Zeaxanthin <=> 2 UDP + Zeaxanthin diglucoside  (cytosol)
   Genes: NC_019729_1_7167928_7169220 or NC_019729_1_7169350_7170624

PWY0-501-1
1. octanoyl-[acp]:protein N6-octanoyltransferase, EC 2.3.1.181
   Octanoyl-ACP + Apoprotein => H+ + ACP + Protein N6-(octanoyl)lysine  (cytosol)

lipoate biosynthesis and incorporation I
1. octanoyl-[acp]:protein N6-octanoyltransferase, EC 2.3.1.181
   Octanoyl-ACP + Apoprotein => H+ + ACP + Protein N6-(octanoyl)lysine  (cytosol)

lipoate biosynthesis and incorporation III (Bacillus)
1. octanoyl-[acp]:protein N6-octanoyltransferase, EC 2.3.1.181
   Octanoyl-ACP + Apoprotein => H+ + ACP + Protein N6-(octanoyl)lysine  (cytosol)

lipoate biosynthesis and incorporation (yeast)
1. octanoyl-[acp]:protein N6-octanoyltransferase, EC 2.3.1.181
   Octanoyl-ACP + Apoprotein => H+ + ACP + Protein N6-(octanoyl)lysine  (cytosol)

albaflavenone biosynthesis
1. (2E,6E)-farnesyl-diphosphate diphosphate-lyase [(+)-epi-isozizaene-forming], EC 4.2.3.37
   Farnesyldiphosphate <=> PPi + H+ + epi-Isozizaene  (cytosol)

glycogen biosynthesis II (from UDP-D-Glucose)
1. 1,4-alpha-glucan branching enzyme (glycogen -> bglycogen), EC 2.4.1.18
   branching glycogen => Glycogen  (cytosol)
   Genes: NC_019729_1_4902980_4900746
2. 1,4-alpha-glucan branching enzyme, EC 2.4.1.18
   Amylose <=> Glycogen  (cytosol)
   Genes: NC_019729_1_4902980_4900746

octaprenyl diphosphate biosynthesis
1. (2E,6E)-farnesyl-diphosphate:isopentenyl-diphosphate farnesyltranstransferase (adding 5 isopentenyl units), EC 2.5.1.90
   5 Isopentenyldiphosphate + Farnesyldiphosphate => 5 PPi + 5 H+ + Farnesylfarnesylgeraniol  (cytosol)

pyruvate to cytochrome bo oxidase electron transfer
1. pyruvic (cytochrome b1) dehydrogenase, EC 1.2.5.1, 1.2.2.2
   H2O + Pyruvate + Ubiquinone-8 => CO2 + Acetate + Ubiquinol-8  (cytosol)

acetoin degradation
1. acetyl-CoA:acetoin O-acetyltransferase, EC 2.3.1.190
   NAD + CoA + ACTN => H+ + NADH + Acetyl-CoA + Acetaldehyde  (cytosol)
   Genes: NC_019729_1_2086842_2087804 and NC_019729_1_6121293_6120262

CDP-archaeol biosynthesis
1. archaetidylinositol hydrogenase, EC 1.3.7.11
   8 H+ + 8 NADPH + 2,3-di-O-geranyl-sn-glycero-1-phospho-myo-inositol <=> 8 NADP + 2,3-O-phytanyl-sn-glycero-1-phospho-myo-inositol  (cytosol)
   Genes: NC_019729_1_4125572_4126765

all-trans-decaprenyl diphosphate biosynthesis
1. (2E,6E)-farnesyl-diphosphate:isopentenyl-diphosphate farnesyltranstransferase (adding 7 isopentenyl units), EC 2.5.1.91
   7 Isopentenyldiphosphate + Farnesyldiphosphate => 7 PPi + 7 H+ + all trans Decaprenyl diphosphate  (cytosol)

trehalose biosynthesis V
1. maltooligosyltrehalose trehalohydrolase, EC 3.2.1.141
   H2O + maltooligosyltrehalose => TRHL + Maltopentaose  (cytosol)
   Genes: NC_019729_1_1075878_1077509

L-malate degradation I
1. malolactic enzyme, EC 4.1.1.101
   H+ + L-Malate => CO2 + L-Lactate  (cytosol)
   Genes: NC_019729_1_3865146_3866378

hexaprenyl diphosphate biosynthesis
1. (2E,6E)-farnesyl-diphosphate:isopentenyl-diphosphate farnesyltranstransferase (adding 3 isopentenyl units), EC 2.5.1.83
   3 Isopentenyldiphosphate + Farnesyldiphosphate => 3 PPi + 3 H+ + all-trans-Hexaprenyl diphosphate  (cytosol)

L-homomethionine biosynthesis
1. L-methionine:2-oxo-acid aminotransferase, EC 2.6.1.88
   L-Methionine + 2-Oxo acid <=> H+ + 4-methylthio 2-oxobutyrate + L-Amino acid  (cytosol)

dimethylsulfoniopropanoate biosynthesis III (algae and phytoplankton)
1. L-methionine:2-oxo-acid aminotransferase, EC 2.6.1.88
   L-Methionine + 2-Oxo acid <=> H+ + 4-methylthio 2-oxobutyrate + L-Amino acid  (cytosol)

trans-4-hydroxy-L-proline degradation I
1. L-erythro-4-Hydroxyglutamate:2-oxoglutarate aminotransferase, EC 2.6.1.1
   2-Oxoglutarate + (2S,4R)-2-amino-4-hydroxypentanedioate <=> L-Glutamate + (2R)-2-hydroxy-4-oxopentanedioate  (cytosol)
   Genes: NC_019729_1_1965536_1966696
2. D-4-Hydroxy-2-oxoglutarate glyoxylate-lyase, EC 4.1.2.55, 4.1.2.14
   (2R)-2-hydroxy-4-oxopentanedioate <=> Pyruvate + Glyoxalate  (cytosol)

inulin degradation
1. sucrose alpha-glucohydrolase, EC 3.2.1.26, 3.2.1.48
   H2O + Sucrose => ALPHA-D-GLUCOSE + FRUCTOSE  (cytosol)

mannitol degradation I
1. D-Mannitol-1-phosphate:NAD+ 5-oxidoreductase, EC 1.1.1.140
   NAD + D-mannitol-1-phosphate <=> H+ + NADH + 6-O-phosphonato-beta-D-fructofuranose  (cytosol)

conversion of succinate to propanoate
1. methylmalonyl-CoA carboxy-lyase, EC 4.1.1.9
   H+ + L-methylmalonyl-CoA => CO2 + Propionyl-CoA  (cytosol)
   Genes: NC_019729_1_2585666_2584452

hydrogen production I
1. electron bifurcating hydrogenase (NAD, ferredoxin), EC 1.12.1.4
   3 H+ + NADH + 2 Reducedferredoxin => NAD + 2 Oxidizedferredoxin + 2 H2  (cytosol)
   Genes: NC_019729_1_1678770_1680347

protective electron sinks in the thylakoid membrane (PSII to PTOX)
1. H2O:plastoquinone reductase (light-dependent), EC 1.10.3.9
   2 H2O [cytosol] + 4 H+ [cytosol] + 2 (all-E)-2,3-dimethyl-5-(3,7,11,15,19,23,27,31,35-nonamethyl-2,6,10,14,18,22,26,30,34-hexatricontanonaenyl)-2,5-cyclohexadiene-1-4-dione [cytosol] + hn [cytosol] => O2 [cytosol] + 4 H+ [extracellular space] + 2 (all-E)-2,3-dimethyl-5-(3,7,11,15,19,23,27,31,35-nonamethyl-2,6,10,14,18,22,26,30,34-hexatricontanonaenyl)-1,4-benzenediol [cytosol]
   Genes: NC_019729_1_1543758_1542703 or NC_019729_1_1593367_1594440 or NC_019729_1_1837635_1838708 or NC_019729_1_2101711_2102784 or NC_019729_1_2580123_2581196 or NC_019729_1_2734620_2733547 or NC_019729_1_2738215_2739288 or NC_019729_1_3543799_3544854 or NC_019729_1_5643340_5644413
2. photosystem II, EC 1.10.3.9
   2 H2O + 4 H+ + 2 Plastoquinone A + 4 hn => O2 + 2 plastoquinol A  (cytosol)
   Genes: NC_019729_1_1543758_1542703 or NC_019729_1_1593367_1594440 or NC_019729_1_1837635_1838708 or NC_019729_1_2101711_2102784 or NC_019729_1_2580123_2581196 or NC_019729_1_2734620_2733547 or NC_019729_1_2738215_2739288 or NC_019729_1_3543799_3544854 or NC_019729_1_5643340_5644413

tRNA splicing I
1. ADP-ribose 1''-phosphate phosphohydrolase, EC 3.1.3.84
   H2O + ADP ribose 1''-phosphate => Phosphate + ADPribose  (cytosol)

L-alanine biosynthesis III
1. RXN-9787, EC 2.8.1.7
   L-Cysteine + a [ThiI sulfur-carrier protein]-L-cysteine => L-Alanine + a ThiI persulfide  (cytosol)
   Genes: NC_019729_1_1604450_1603296 or NC_019729_1_2178272_2177136 or NC_019729_1_3831636_3830422
2. RXN-9788, EC 2.8.1.7
   2 Reducedferredoxin + a ThiI persulfide + Adenylated-ThiS-Proteins => AMP + 2 Oxidizedferredoxin + a [ThiI sulfur-carrier protein]-L-cysteine + C-terminal Gly-NH-CH(2)-C(O)SH residue  (cytosol)
   Genes: NC_019729_1_1604450_1603296 or NC_019729_1_2178272_2177136 or NC_019729_1_3831636_3830422

molybdopterin biosynthesis
1. RXN-9787, EC 2.8.1.7
   L-Cysteine + a [ThiI sulfur-carrier protein]-L-cysteine => L-Alanine + a ThiI persulfide  (cytosol)
   Genes: NC_019729_1_1604450_1603296 or NC_019729_1_2178272_2177136 or NC_019729_1_3831636_3830422
2. RXN-9788, EC 2.8.1.7
   2 Reducedferredoxin + a ThiI persulfide + Adenylated-ThiS-Proteins => AMP + 2 Oxidizedferredoxin + a [ThiI sulfur-carrier protein]-L-cysteine + C-terminal Gly-NH-CH(2)-C(O)SH residue  (cytosol)
   Genes: NC_019729_1_1604450_1603296 or NC_019729_1_2178272_2177136 or NC_019729_1_3831636_3830422

[2Fe-2S] iron-sulfur cluster biosynthesis
1. RXN-9787, EC 2.8.1.7
   L-Cysteine + a [ThiI sulfur-carrier protein]-L-cysteine => L-Alanine + a ThiI persulfide  (cytosol)
   Genes: NC_019729_1_1604450_1603296 or NC_019729_1_2178272_2177136 or NC_019729_1_3831636_3830422
2. RXN-9788, EC 2.8.1.7
   2 Reducedferredoxin + a ThiI persulfide + Adenylated-ThiS-Proteins => AMP + 2 Oxidizedferredoxin + a [ThiI sulfur-carrier protein]-L-cysteine + C-terminal Gly-NH-CH(2)-C(O)SH residue  (cytosol)
   Genes: NC_019729_1_1604450_1603296 or NC_019729_1_2178272_2177136 or NC_019729_1_3831636_3830422

tRNA-uridine 2-thiolation and selenation (bacteria)
1. RXN-9787, EC 2.8.1.7
   L-Cysteine + a [ThiI sulfur-carrier protein]-L-cysteine => L-Alanine + a ThiI persulfide  (cytosol)
   Genes: NC_019729_1_1604450_1603296 or NC_019729_1_2178272_2177136 or NC_019729_1_3831636_3830422
2. RXN-9788, EC 2.8.1.7
   2 Reducedferredoxin + a ThiI persulfide + Adenylated-ThiS-Proteins => AMP + 2 Oxidizedferredoxin + a [ThiI sulfur-carrier protein]-L-cysteine + C-terminal Gly-NH-CH(2)-C(O)SH residue  (cytosol)
   Genes: NC_019729_1_1604450_1603296 or NC_019729_1_2178272_2177136 or NC_019729_1_3831636_3830422

bis(guanylyl molybdopterin) cofactor sulfurylation
1. RXN-9787, EC 2.8.1.7
   L-Cysteine + a [ThiI sulfur-carrier protein]-L-cysteine => L-Alanine + a ThiI persulfide  (cytosol)
   Genes: NC_019729_1_1604450_1603296 or NC_019729_1_2178272_2177136 or NC_019729_1_3831636_3830422
2. RXN-9788, EC 2.8.1.7
   2 Reducedferredoxin + a ThiI persulfide + Adenylated-ThiS-Proteins => AMP + 2 Oxidizedferredoxin + a [ThiI sulfur-carrier protein]-L-cysteine + C-terminal Gly-NH-CH(2)-C(O)SH residue  (cytosol)
   Genes: NC_019729_1_1604450_1603296 or NC_019729_1_2178272_2177136 or NC_019729_1_3831636_3830422

cytidylyl molybdenum cofactor sulfurylation
1. RXN-9787, EC 2.8.1.7
   L-Cysteine + a [ThiI sulfur-carrier protein]-L-cysteine => L-Alanine + a ThiI persulfide  (cytosol)
   Genes: NC_019729_1_1604450_1603296 or NC_019729_1_2178272_2177136 or NC_019729_1_3831636_3830422
2. RXN-9788, EC 2.8.1.7
   2 Reducedferredoxin + a ThiI persulfide + Adenylated-ThiS-Proteins => AMP + 2 Oxidizedferredoxin + a [ThiI sulfur-carrier protein]-L-cysteine + C-terminal Gly-NH-CH(2)-C(O)SH residue  (cytosol)
   Genes: NC_019729_1_1604450_1603296 or NC_019729_1_2178272_2177136 or NC_019729_1_3831636_3830422

5,6-dimethylbenzimidazole biosynthesis II (anaerobic)
1. 5-hydroxybenzimidazole synthase, EC 4.1.99.23
   NADH + S-Adenosyl-L-methionine + AIR => Phosphate + H+ + NH3 + NAD + Formate + L-Methionine + 5'-Deoxyadenosine + 5-hydroxybenzimidazole  (cytosol)
   Genes: NC_019729_1_3562836_3564128

PWY-8095
1. 5-hydroxybenzimidazole synthase, EC 4.1.99.23
   NADH + S-Adenosyl-L-methionine + AIR => Phosphate + H+ + NH3 + NAD + Formate + L-Methionine + 5'-Deoxyadenosine + 5-hydroxybenzimidazole  (cytosol)
   Genes: NC_019729_1_3562836_3564128

PWY-8096
1. 5-hydroxybenzimidazole synthase, EC 4.1.99.23
   NADH + S-Adenosyl-L-methionine + AIR => Phosphate + H+ + NH3 + NAD + Formate + L-Methionine + 5'-Deoxyadenosine + 5-hydroxybenzimidazole  (cytosol)
   Genes: NC_019729_1_3562836_3564128

PWY-8097
1. 5-hydroxybenzimidazole synthase, EC 4.1.99.23
   NADH + S-Adenosyl-L-methionine + AIR => Phosphate + H+ + NH3 + NAD + Formate + L-Methionine + 5'-Deoxyadenosine + 5-hydroxybenzimidazole  (cytosol)
   Genes: NC_019729_1_3562836_3564128

coenzyme B/coenzyme M regeneration IV (H2-dependent)
1. H2:CoB-CoM heterodisulfide,ferredoxin reductase, EC 1.8.98.5
   CoM-S-S-CoB + 2 Oxidizedferredoxin + 2 H2 => H+ + CoM + HTP + 2 Reducedferredoxin  (cytosol)
   Genes: NC_019729_1_1681745_1683169

coenzyme B/coenzyme M regeneration III (coenzyme F420-dependent)
1. coenzyme F420:CoB-CoM heterodisulfide,ferredoxin reductase, EC 1.8.98.4
   CoM-S-S-CoB + 2 Oxidizedferredoxin + 2 Reduced coenzyme F420 => H+ + CoM + HTP + 2 Reducedferredoxin + 2 Coenzyme F420  (cytosol)

coenzyme B/coenzyme M regeneration II (ferredoxin-dependent)
1. ferredoxin:CoB-CoM heterodisulfide reductase, EC 1.8.7.3
   3 H+ + CoM-S-S-CoB + 2 Reducedferredoxin => CoM + HTP + 2 Oxidizedferredoxin  (cytosol)

coenzyme B/coenzyme M regeneration V (formate-dependent)
1. formate:CoB-CoM heterodisulfide,ferredoxin reductase, EC 1.8.98.6
   H+ + 2 Formate + CoM-S-S-CoB + 2 Oxidizedferredoxin => 2 CO2 + CoM + HTP + 2 Reducedferredoxin  (cytosol)
   Genes: NC_019729_1_6791568_6789475

sulfoquinovosyl diacylglycerides and sulfoquinovosyl glycerol degradation
1. sulfoquinovosidase, EC 3.2.1.199
   H2O + 1-(6-sulfo-alpha-D-quinovosyl)glycerol => Glycerol + 6-deoxy-6-sulfo-D-glucopyranose  (cytosol)